Biosynthesis of various plant secondary metabolites - Escherichia coli O157:H7 TW14359 (EHEC)
KEGG pathway etw00999
Organism: Escherichia coli O157:H7 TW14359 (EHEC) (Prokaryotes > Bacteria > Enterobacteria > Escherichia)
Derived from the reference map by orthology, which does not show that the pathway is active here.
Class: Metabolism > Biosynthesis of other secondary metabolites

Reactions
  L-Methionine => S-Adenosyl-L-methionine. Orthophosphate + Diphosphate + S-Adenosyl-L-methionine <=> ATP + L-Methionine + H2O (R00177, EC 2.5.1.6). Catalysed by S-adenosylmethionine synthetase: metK (ECSP_3913).
  cis-beta-D-Glucosyl-2-hydroxycinnamate => cis-2-Hydroxycinnamate. cis-beta-D-Glucosyl-2-hydroxycinnamate + H2O <=> cis-2-Hydroxycinnamate + D-Glucose (R04998, EC 3.2.1.21). Catalysed by beta-glucosidase: bglX (ECSP_3004).
  3-Dehydroshikimate => 3,5-Dehydroshikimate. 3-Dehydroshikimate + NADP+ <=> 3,5-Dehydroshikimate + NADPH + H+ (R12885, EC 1.1.1.25). Catalysed by shikimate dehydrogenase: aroE (ECSP_4252).
